One subsystem of Lactobacillus rhamnosus PEL5 (Tjmoutinho/Lactobacillus), a genome-scale metabolic model of Lacticaseibacillus rhamnosus: 3 reactions and 2 genes.
The model file names no subsystems; reactions are grouped by the subsystem or pathway that their identifiers have in BiGG, VMH, KEGG or MetaCyc, so a group may be only a fragment of its pathway.

1. 4-hydroxy-5-phenyltetrahydro-1,3-oxazin-2-one:NAD+ oxidoreductase, EC 1.1.1.1
   NAD + 4-Hydroxy-5-phenyltetrahydro-1,3-oxazin-2-one ⇌ NADH + H+ + 5-Phenyl-1,3-oxazinane-2,4-dione  (cytosol)
   Genes: 1457395_._3_._peg_._1509 or 1457395_._3_._peg_._2683

2. alcophosphamide:NAD+ oxidoreductase, EC 1.1.1.1
   NADH + H+ + Aldophosphamide ⇌ NAD + Alcophosphamide  (cytosol)
   Genes: 1457395_._3_._peg_._1509 or 1457395_._3_._peg_._2683

3. 2-phenyl-1,3-propanediol monocarbamate:NAD+ oxidoreductase, EC 1.1.1.1
   NAD + 2-Phenyl-1,3-propanediol monocarbamate ⇌ NADH + H+ + 3-Carbamoyl-2-phenylpropionaldehyde  (cytosol)
   Genes: 1457395_._3_._peg_._1509 or 1457395_._3_._peg_._2683

Subsystem: Drug metabolism - cytochrome P450